Biosynthesis of unsaturated fatty acids in Desulfomonile tiedjei (strain ATCC 49306 / DSM 6799 / DCB-1)
Subsystem of Path2Models BMID000000142679, a genome-scale metabolic model of Desulfomonile tiedjei (strain ATCC 49306 / DSM 6799 / DCB-1). It holds 5 reactions and 15 genes.
The model assigns no subsystems; reactions are grouped by the KEGG pathway of their KEGG reaction, so a group may be only a fragment of its pathway. Arrows are two-way because the pipeline did not curate directions.

reaction | equation | compartment | EC | gene rule | PMID
MNXR1839_i: R07765 | H(+) + NADH(2-) + (2E)-Octadecenoyl-[acp] <=> Octadecanoyl-[acyl-carrier protein] + NAD(+) | intracellular | 1.3.1.93 | Desti_5204 | -
MNXR36453_i: R07762 | CO(2) + 3-Oxostearoyl-[acp] + holo-[acyl-carrier protein] <=> carboxyacetyl-[acyl-carrier protein] + palmitoyl-[acyl-carrier protein] | intracellular | 2.3.1.179, 2.3.1.199, 2.3.1.41 | Desti_1038 | -
MNXR192_i: R07763 | H(+) + 3-Oxostearoyl-[acp] + NADPH <=> 3-Hydroxyoctadecanoyl-[acp] + NADP(+) | intracellular | 1.1.1.100 | Desti_0759 or Desti_1036 or Desti_2825 or Desti_3101 | -
MNXR60504_i: R07759 | H(+) + 3-oxooctadecanoyl-CoA(4-) + NADPH <=> 3-hydroxyoctadecanoyl-CoA(4-) + NADP(+) | intracellular | 1.1.1.-, 1.1.1.211, 1.1.1.330 | Desti_0759 or Desti_1036 or Desti_2825 or Desti_3101 | -
MNXR1988_i: Palmitoyl-CoA hydrolase | H2O + palmitoyl-CoA <=> H(+) + palmitate + CoA | intracellular | 3.1.2.2, 3.1.2.22 | Desti_0353 or Desti_1366 or Desti_1457 or Desti_1808 or Desti_2003 or Desti_2479 or Desti_2892 or Desti_3693 or Desti_4337 | -

Genes: Desti_5204, Desti_1038, Desti_0759, Desti_1036, Desti_2825, Desti_3101, Desti_0353, Desti_1366, Desti_1457, Desti_1808, Desti_2003, Desti_2479, Desti_2892, Desti_3693, Desti_4337